A KEGG organism pathway
Organism: Escherichia coli LY180 (Prokaryotes > Bacteria > Enterobacteria > Escherichia)
The steps and any description are KEGG's general ones. This genome's genes are matched to them by orthology.

Reaction sequence 1
1. beta-D-Glucose 6-phosphate => D-Glucono-1,5-lactone 6-phosphate. beta-D-Glucose 6-phosphate + NADP+ <=> D-Glucono-1,5-lactone 6-phosphate + NADPH + H+ (R02736, EC 1.1.1.363, 1.1.1.49). Catalysed by glucose-6-phosphate 1-dehydrogenase: LY180_09635. Alternatively: beta-D-Glucose 6-phosphate + NAD+ <=> D-Glucono-1,5-lactone 6-phosphate + NADH + H+ (R10907, EC 1.1.1.363). Catalysed by glucose-6-phosphate 1-dehydrogenase: LY180_09635.
2. D-Glucono-1,5-lactone 6-phosphate => 6-Phospho-D-gluconate. D-Glucono-1,5-lactone 6-phosphate + H2O <=> 6-Phospho-D-gluconate (R02035, EC 3.1.1.31). Catalysed by 6-phosphogluconolactonase: LY180_04040.
3. 6-Phospho-D-gluconate => D-Ribulose 5-phosphate. 6-Phospho-D-gluconate + NADP+ <=> D-Ribulose 5-phosphate + CO2 + NADPH + H+ (R01528, EC 1.1.1.44). Catalysed by 6-phosphogluconate dehydrogenase: LY180_10440. Alternatively: 6-Phospho-D-gluconate + NAD+ <=> D-Ribulose 5-phosphate + CO2 + NADH + H+ (R10221, EC 1.1.1.343). Catalysed by 6-phosphogluconate dehydrogenase: LY180_10440.
4. D-Ribulose 5-phosphate <=> D-Xylulose 5-phosphate (R01529, EC 5.1.3.1). Catalysed by ribulose-phosphate 3-epimerase: LY180_17360.
5. From the product of step 3: D-Ribulose 5-phosphate <=> D-Ribose 5-phosphate. D-Ribose 5-phosphate <=> D-Ribulose 5-phosphate (R01056, EC 5.3.1.6). Catalysed by ribose 5-phosphate isomerase A: LY180_14995; ribose 5-phosphate isomerase B: LY180_21490.
6. D-Ribose 5-phosphate + D-Xylulose 5-phosphate <=> Sedoheptulose 7-phosphate + D-Glyceraldehyde 3-phosphate. Sedoheptulose 7-phosphate + D-Glyceraldehyde 3-phosphate <=> D-Ribose 5-phosphate + D-Xylulose 5-phosphate (R01641, EC 2.2.1.1). Catalysed by transketolase: LY180_12630, LY180_15125.
7. Sedoheptulose 7-phosphate + D-Glyceraldehyde 3-phosphate <=> D-Erythrose 4-phosphate + D-Fructose 6-phosphate (R08575, EC 2.2.1.2). Catalysed by transaldolase: LY180_00045, LY180_12625.
8. D-Erythrose 4-phosphate + D-Xylulose 5-phosphate <=> D-Fructose 6-phosphate + D-Glyceraldehyde 3-phosphate. D-Fructose 6-phosphate + D-Glyceraldehyde 3-phosphate <=> D-Erythrose 4-phosphate + D-Xylulose 5-phosphate (R01067, EC 2.2.1.1). Catalysed by transketolase: LY180_12630, LY180_15125.
9. D-Fructose 6-phosphate <=> alpha-D-Glucose 6-phosphate. alpha-D-Glucose 6-phosphate <=> D-Fructose 6-phosphate (R13199, EC 5.3.1.9). Catalysed by glucose-6-phosphate isomerase: pgi (LY180_21130).
10. alpha-D-Glucose 6-phosphate <=> beta-D-Glucose 6-phosphate (R02739, EC 5.3.1.9). Catalysed by glucose-6-phosphate isomerase: pgi.

Reaction sequence 2
1. beta-D-Glucose 6-phosphate => D-Glucono-1,5-lactone 6-phosphate. Reaction R02736 (LY180_09635), as in step 1 of reaction sequence 1.
2. D-Glucono-1,5-lactone 6-phosphate => 6-Phospho-D-gluconate. Reaction R02035 (LY180_04040), as in step 2 of reaction sequence 1.
3. 6-Phospho-D-gluconate => 2-Dehydro-3-deoxy-6-phospho-D-gluconate. 6-Phospho-D-gluconate <=> 2-Dehydro-3-deoxy-6-phospho-D-gluconate + H2O (R02036, EC 4.2.1.12). Catalysed by phosphogluconate dehydratase: LY180_09630.
4. 2-Dehydro-3-deoxy-6-phospho-D-gluconate <=> D-Glyceraldehyde 3-phosphate + Pyruvate (R05605, EC 4.1.2.14). Catalysed by 2-dehydro-3-deoxyphosphogluconate aldolase / (4S)-4-hydroxy-2-oxoglutarate aldolase: LY180_09625.

Reaction sequence 3 (genes listed for only part of it)
1. D-Ribulose 5-phosphate + Formaldehyde <=> D-arabino-Hex-3-ulose 6-phosphate. Reaction R05338. No gene is listed for this step.
2. D-arabino-Hex-3-ulose 6-phosphate <=> D-Fructose 6-phosphate. Reaction R05339. No gene is listed for this step.
3. D-Fructose 6-phosphate => D-Fructose 1,6-bisphosphate. ATP + D-Fructose 6-phosphate <=> ADP + D-Fructose 1,6-bisphosphate (R00756, EC 2.7.1.11). Catalysed by 6-phosphofructokinase 1: LY180_20535; 6-phosphofructokinase 2: LY180_08970.
4. D-Fructose 1,6-bisphosphate <=> D-Glyceraldehyde 3-phosphate. D-Fructose 1,6-bisphosphate <=> Glycerone phosphate + D-Glyceraldehyde 3-phosphate (R01068, EC 4.1.2.13). Catalysed by fructose-bisphosphate aldolase, class II: LY180_15055; fructose-bisphosphate aldolase, class I: LY180_10965.

Further reactions
* D-Ribose 5-phosphate <=> 5-Phospho-alpha-D-ribose 1-diphosphate. ATP + D-Ribose 5-phosphate <=> AMP + 5-Phospho-alpha-D-ribose 1-diphosphate (R01049, EC 2.7.6.1). Catalysed by ribose-phosphate pyrophosphokinase: LY180_06130.
* 2-Dehydro-3-deoxy-D-gluconate => 2-Dehydro-3-deoxy-6-phospho-D-gluconate. ATP + 2-Dehydro-3-deoxy-D-gluconate <=> ADP + 2-Dehydro-3-deoxy-6-phospho-D-gluconate (R01541, EC 2.7.1.45). Catalysed by 2-dehydro-3-deoxygluconokinase: LY180_18075.
* D-Fructose 1,6-bisphosphate => D-Fructose 6-phosphate. D-Fructose 1,6-bisphosphate + H2O <=> D-Fructose 6-phosphate + Orthophosphate (R00762, EC 3.1.3.11). Catalysed by fructose-1,6-bisphosphatase II: LY180_15105, LY180_20585; fructose-1,6-bisphosphatase I: LY180_22225.
* alpha-D-Glucose 6-phosphate <=> beta-D-Fructose 6-phosphate (R02740, EC 5.3.1.9). Catalysed by glucose-6-phosphate isomerase: pgi.
* D-Gluconic acid => 6-Phospho-D-gluconate. ATP + D-Gluconic acid <=> ADP + 6-Phospho-D-gluconate (R01737, EC 2.7.1.12). Catalysed by gluconokinase: gntK (LY180_17635), gntK (LY180_22405).
* alpha-D-Ribose 1-phosphate <=> D-Ribose 5-phosphate (R01057, EC 5.4.2.2, 5.4.2.7). Catalysed by phosphoglucomutase: LY180_03670; phosphopentomutase: LY180_17330, LY180_23005.
* 2-Deoxy-D-ribose 1-phosphate <=> 2-Deoxy-D-ribose 5-phosphate (R02749, EC 5.4.2.7). Catalysed by phosphopentomutase: LY180_17330, LY180_23005.
* 2-Deoxy-D-ribose 5-phosphate <=> D-Glyceraldehyde 3-phosphate. 2-Deoxy-D-ribose 5-phosphate <=> D-Glyceraldehyde 3-phosphate + Acetaldehyde (R01066, EC 4.1.2.4). Catalysed by deoxyribose-phosphate aldolase: LY180_22995.
* D-Glucose => D-Glucono-1,5-lactone. D-Glucose + Ubiquinone <=> D-Glucono-1,5-lactone + Ubiquinol (R06620, EC 1.1.5.2). Catalysed by quinoprotein glucose dehydrogenase: LY180_00600.
* D-Ribose 1,5-bisphosphate => 5-Phospho-alpha-D-ribose 1-diphosphate. D-Ribose 1,5-bisphosphate + ATP <=> 5-Phospho-alpha-D-ribose 1-diphosphate + ADP (R06836, EC 2.7.4.23). Catalysed by ribose 1,5-bisphosphokinase: LY180_21510.

Other genes on the map
* LY180_18250: bifunctional glyoxylate/hydroxypyruvate reductase

Name of this pathway: Pentose phosphate pathway - Escherichia coli LY180
KEGG pathway ecol00030
Class: Metabolism > Carbohydrate metabolism

The pentose phosphate pathway is a process of glucose turnover that produces NADPH as reducing equivalents and pentoses as essential parts of nucleotides. There are two different phases in the pathway. One is irreversible oxidative phase in which glucose-6P is converted to ribulose-5P by oxidative decarboxylation, and NADPH is generated. The other is reversible non-oxidative phase in which phosphorylated sugars are interconverted to generate xylulose-5P, ribulose-5P, and ribose-5P. Phosphoribosyl pyrophosphate (PRPP) formed from ribose-5P is an activated compound used in the biosynthesis of histidine and purine/pyrimidine nucleotides. This pathway map also shows the Entner-Doudoroff pathway where 6-P-gluconate is dehydrated and then cleaved into pyruvate and glyceraldehyde-3P.

Modules complete in this genome
* Glucuronate degradation, glucuronate => pyruvate + glyceraldehyde-3P (M00061)
* Pentose phosphate pathway (Pentose phosphate cycle) (M00004)
* PRPP biosynthesis, ribose-5P => PRPP (M00005)
* Pentose phosphate pathway, oxidative phase, glucose-6P => ribulose-5P (M00006)
* Pentose phosphate pathway, non-oxidative phase, fructose-6P => ribose-5P (M00007)
* Entner-Doudoroff pathway, glucose-6P => glyceraldehyde-3P + pyruvate (M00008)
